# 2-Oxocarboxylic acid metabolism - Pseudomonas kielensis
KEGG pathway pkj01210
Organism: Pseudomonas kielensis (Prokaryotes > Bacteria > other Gammaproteobacteria > Pseudomonas)
The steps and any description are KEGG's general ones. This genome's genes are matched to them by orthology.
Class: Pathway map

2-Oxocarboxylic acids, also called 2-oxo acids and alpha-keto acids, are the most elementary set of metabolites that includes pyruvate (2-oxopropanoate), 2-oxobutanoate, oxaloacetate (2-oxosuccinate) and 2-oxoglutarate. This diagram illustrates the architecture of chain extension and modification reaction modules for 2-oxocarboxylic acids. The chain extension module RM001 is a tricarboxylic pathway where acetyl-CoA derived carbon is used to extend the chain length by one. The chain modification modules RM002 (including RM032) and RM033, together with a reductive amination step (RC00006 or RC00036), generate basic and branched-chain amino acids, respectively. The modification module RM030 is used in the biosynthesis of glucosinolates, a class of plant secondary metabolites, for conversion to oxime followed by addition of thio-glucose moiety. Furthermore, the chain extension from 2-oxoadipate to 2-oxosuberate is followed by coenzyme B biosynthesis in methonogenic archaea.

Valine/isoleucine biosynthesis, pyruvate => valine / 2-oxobutanoate => isoleucine (module M00019, complete in this genome)
(1) Pyruvate => (S)-2-Acetolactate. (S)-2-Acetolactate + CO2 <=> 2 Pyruvate (R00226, EC 2.2.1.6). Catalysed by acetolactate synthase I/II/III large subunit: Q1W70_03610, Q1W70_14435, Q1W70_16175; acetolactate synthase I/III small subunit: ilvN (Q1W70_14440).
(2) (S)-2-Acetolactate <=> 3-Hydroxy-3-methyl-2-oxobutanoic acid (R05071, EC 1.1.1.86). Catalysed by ketol-acid reductoisomerase: ilvC (Q1W70_14445).
(3) 3-Hydroxy-3-methyl-2-oxobutanoic acid => (R)-2,3-Dihydroxy-3-methylbutanoate. (R)-2,3-Dihydroxy-3-methylbutanoate + NADP+ <=> 3-Hydroxy-3-methyl-2-oxobutanoic acid + NADPH + H+ (R04440, EC 1.1.1.86). Catalysed by ketol-acid reductoisomerase: ilvC.
* Alternative to steps 2-3: (S)-2-Acetolactate => (R)-2,3-Dihydroxy-3-methylbutanoate. (R)-2,3-Dihydroxy-3-methylbutanoate + NADP+ <=> (S)-2-Acetolactate + NADPH + H+ (R04439, EC 1.1.1.86). Catalysed by ketol-acid reductoisomerase: ilvC.
(4) (R)-2,3-Dihydroxy-3-methylbutanoate => 3-Methyl-2-oxobutanoic acid. (R)-2,3-Dihydroxy-3-methylbutanoate <=> 3-Methyl-2-oxobutanoic acid + H2O (R04441, EC 4.2.1.9). Catalysed by dihydroxy-acid dehydratase: ilvD (Q1W70_11765).
(5) 3-Methyl-2-oxobutanoic acid <=> L-Valine. L-Valine + 2-Oxoglutarate <=> 3-Methyl-2-oxobutanoic acid + L-Glutamate (R01214, EC 2.6.1.42). Catalysed by branched-chain amino acid aminotransferase: Q1W70_22500.
(6) New starting compound: 2-Oxobutanoate => (S)-2-Aceto-2-hydroxybutanoate. Pyruvate + 2-Oxobutanoate <=> (S)-2-Aceto-2-hydroxybutanoate + CO2 (R08648, EC 2.2.1.6). Catalysed by acetolactate synthase I/II/III large subunit: Q1W70_03610, Q1W70_14435, Q1W70_16175; acetolactate synthase I/III small subunit: ilvN.
(7) (S)-2-Aceto-2-hydroxybutanoate <=> (R)-3-Hydroxy-3-methyl-2-oxopentanoate (R05069, EC 1.1.1.86). Catalysed by ketol-acid reductoisomerase: ilvC.
(8) (R)-3-Hydroxy-3-methyl-2-oxopentanoate => (R)-2,3-Dihydroxy-3-methylpentanoate. (R)-2,3-Dihydroxy-3-methylpentanoate + NADP+ <=> (R)-3-Hydroxy-3-methyl-2-oxopentanoate + NADPH + H+ (R05068, EC 1.1.1.86). Catalysed by ketol-acid reductoisomerase: ilvC.
(9) (R)-2,3-Dihydroxy-3-methylpentanoate => (S)-3-Methyl-2-oxopentanoic acid. (R)-2,3-Dihydroxy-3-methylpentanoate <=> (S)-3-Methyl-2-oxopentanoic acid + H2O (R05070, EC 4.2.1.9). Catalysed by dihydroxy-acid dehydratase: ilvD.
(10) (S)-3-Methyl-2-oxopentanoic acid <=> L-Isoleucine. L-Isoleucine + 2-Oxoglutarate <=> (S)-3-Methyl-2-oxopentanoic acid + L-Glutamate (R02199, EC 2.6.1.42). Catalysed by branched-chain amino acid aminotransferase: Q1W70_22500.

Citrate cycle, first carbon oxidation, oxaloacetate => 2-oxoglutarate (module M00010, complete in this genome)
(1) Oxaloacetate + Acetyl-CoA => Citrate. Citrate + CoA <=> Acetyl-CoA + H2O + Oxaloacetate (R00351, EC 2.3.3.1, 2.3.3.5). Catalysed by citrate synthase: gltA (Q1W70_02610); 2-methylcitrate synthase: prpC (Q1W70_19030).
(2) Citrate => Isocitrate. Citrate <=> cis-Aconitate + H2O (R01325, EC 4.2.1.3). Catalysed by aconitate hydratase 2 / 2-methylisocitrate dehydratase: acnB (Q1W70_20600); aconitate hydratase A / 2-methylisocitrate dehydratase: acnA (Q1W70_19370). Then: Isocitrate <=> cis-Aconitate + H2O (R01900, EC 4.2.1.3). Catalysed by aconitate hydratase 2 / 2-methylisocitrate dehydratase: acnB; aconitate hydratase A / 2-methylisocitrate dehydratase: acnA. Alternatively: Citrate <=> Isocitrate (R01324, EC 4.2.1.3). Catalysed by aconitate hydratase 2 / 2-methylisocitrate dehydratase: acnB; aconitate hydratase A / 2-methylisocitrate dehydratase: acnA.
(3) Isocitrate => 2-Oxoglutarate. Isocitrate + NADP+ <=> Oxalosuccinate + NADPH + H+ (R01899, EC 1.1.1.42). Catalysed by isocitrate dehydrogenase: Q1W70_19945, icd (Q1W70_19950). Then: Oxalosuccinate <=> 2-Oxoglutarate + CO2 (R00268, EC 1.1.1.42). Catalysed by isocitrate dehydrogenase: Q1W70_19945, icd. Alternatively: Isocitrate + NADP+ <=> 2-Oxoglutarate + CO2 + NADPH + H+ (R00267, EC 1.1.1.42). Catalysed by isocitrate dehydrogenase: Q1W70_19945, icd.

Ornithine biosynthesis, glutamate => ornithine (module M00028, complete in this genome)
(1) L-Glutamate => N-Acetyl-L-glutamate. Acetyl-CoA + L-Glutamate <=> CoA + N-Acetyl-L-glutamate (R00259, EC 2.3.1.1). Catalysed by glutamate N-acetyltransferase / amino-acid N-acetyltransferase: argJ (Q1W70_16405); amino-acid N-acetyltransferase: argA (Q1W70_11495).
(2) N-Acetyl-L-glutamate => N-Acetyl-L-glutamate 5-phosphate. ATP + N-Acetyl-L-glutamate <=> ADP + N-Acetyl-L-glutamate 5-phosphate (R02649, EC 2.7.2.8). Catalysed by acetylglutamate kinase: argB (Q1W70_10920).
(3) N-Acetyl-L-glutamate 5-phosphate => N-Acetyl-L-glutamate 5-semialdehyde. N-Acetyl-L-glutamate 5-semialdehyde + Orthophosphate + NADP+ <=> N-Acetyl-L-glutamate 5-phosphate + NADPH + H+ (R03443, EC 1.2.1.38). Catalysed by N-acetyl-gamma-glutamyl-phosphate reductase: argC (Q1W70_12995).
(4) N-Acetyl-L-glutamate 5-semialdehyde => N-Acetylornithine. N-Acetylornithine + 2-Oxoglutarate <=> N-Acetyl-L-glutamate 5-semialdehyde + L-Glutamate (R02283, EC 2.6.1.11). Catalysed by acetylornithine/N-succinyldiaminopimelate aminotransferase: Q1W70_12665, Q1W70_15270.
(5) N-Acetylornithine => L-Ornithine. N-Acetylornithine + H2O <=> Acetate + L-Ornithine (R00669, EC 3.5.1.16). Catalysed by acetylornithine deacetylase: argE (Q1W70_11490), argE (Q1W70_23040). Alternatively: N-Acetylornithine + L-Glutamate <=> L-Ornithine + N-Acetyl-L-glutamate (R02282, EC 2.3.1.35). Catalysed by glutamate N-acetyltransferase / amino-acid N-acetyltransferase: argJ.

Leucine biosynthesis, 2-oxoisovalerate => 2-oxoisocaproate (module M00432, complete in this genome)
(1) 3-Methyl-2-oxobutanoic acid + Acetyl-CoA => alpha-Isopropylmalate. alpha-Isopropylmalate + CoA <=> Acetyl-CoA + 3-Methyl-2-oxobutanoic acid + H2O (R01213, EC 2.3.3.13). Catalysed by 2-isopropylmalate synthase: leuA (Q1W70_15635).
(2) alpha-Isopropylmalate => (2R,3S)-3-Isopropylmalate. alpha-Isopropylmalate <=> 2-Isopropylmaleate + H2O (R03968, EC 4.2.1.33). Catalysed by 3-isopropylmalate/(R)-2-methylmalate dehydratase large subunit: leuC (Q1W70_20200); 3-isopropylmalate/(R)-2-methylmalate dehydratase small subunit: leuD (Q1W70_20205). Then: (2R,3S)-3-Isopropylmalate <=> 2-Isopropylmaleate + H2O (R04001, EC 4.2.1.33). Catalysed by 3-isopropylmalate/(R)-2-methylmalate dehydratase large subunit: leuC; 3-isopropylmalate/(R)-2-methylmalate dehydratase small subunit: leuD.
(3) (2R,3S)-3-Isopropylmalate => 4-Methyl-2-oxopentanoate. (2R,3S)-3-Isopropylmalate + NAD+ <=> (2S)-2-Isopropyl-3-oxosuccinate + NADH + H+ (R04426, EC 1.1.1.85). Catalysed by 3-isopropylmalate dehydrogenase: leuB (Q1W70_20215). Then: 4-Methyl-2-oxopentanoate + CO2 <=> (2S)-2-Isopropyl-3-oxosuccinate (R01652). Non-enzymatic.

Isoleucine biosynthesis, pyruvate => 2-oxobutanoate (module M00535, partly present)
(1) Pyruvate => (R)-2-Methylmalate. Reaction R07399. No gene is listed for this step.
(2) (R)-2-Methylmalate => 2-Methylmaleate. (R)-2-Methylmalate <=> 2-Methylmaleate + H2O (R03896, EC 4.2.1.35). Catalysed by 3-isopropylmalate/(R)-2-methylmalate dehydratase large subunit: leuC; 3-isopropylmalate/(R)-2-methylmalate dehydratase small subunit: leuD.
(3) 2-Methylmaleate => D-erythro-3-Methylmalate. 2-Methylmaleate + H2O <=> D-erythro-3-Methylmalate (R03898, EC 4.2.1.35). Catalysed by 3-isopropylmalate/(R)-2-methylmalate dehydratase large subunit: leuC; 3-isopropylmalate/(R)-2-methylmalate dehydratase small subunit: leuD.
(4) D-erythro-3-Methylmalate => 2-Oxobutanoate. 2-Oxobutanoate + CO2 + NADH + H+ <=> D-erythro-3-Methylmalate + NAD+ (R00994, EC 1.1.1.85). Catalysed by 3-isopropylmalate dehydrogenase: leuB.

Further reactions
* L-Aspartate => 4-Phospho-L-aspartate. ATP + L-Aspartate <=> ADP + 4-Phospho-L-aspartate (R00480, EC 2.7.2.4). Catalysed by aspartate kinase: Q1W70_03820.
* 4-Phospho-L-aspartate => L-Aspartate 4-semialdehyde. L-Aspartate 4-semialdehyde + Orthophosphate + NADP+ <=> 4-Phospho-L-aspartate + NADPH + H+ (R02291, EC 1.2.1.11). Catalysed by aspartate-semialdehyde dehydrogenase: asd (Q1W70_20220).
* 2-Oxoglutarate <=> L-Glutamate. L-Alanine + 2-Oxoglutarate <=> Pyruvate + L-Glutamate (R00258, EC 2.6.1.2). Catalysed by alanine-synthesizing transaminase: Q1W70_18290.
* Links 2-Oxoglutarate + L-Phenylalanine and L-Glutamate + Phenylpyruvate. L-Phenylalanine + 2-Oxoglutarate <=> Phenylpyruvate + L-Glutamate (R00694, EC 2.6.1.1). Catalysed by aspartate aminotransferase: Q1W70_21200; aspartate aminotransferase: Q1W70_03065.
* Links 2-Oxoglutarate + L-Tyrosine and L-Glutamate + 3-(4-Hydroxyphenyl)pyruvate. L-Tyrosine + 2-Oxoglutarate <=> 3-(4-Hydroxyphenyl)pyruvate + L-Glutamate (R00734, EC 2.6.1.1). Catalysed by aspartate aminotransferase: Q1W70_21200; aspartate aminotransferase: Q1W70_03065.
* 2-Oxoglutarate => Succinyl-CoA. 2-Oxoglutarate + CoA + NAD+ <=> Succinyl-CoA + CO2 + NADH + H+ (R08549, EC 1.2.1.105). Catalysed by 2-oxoglutarate dehydrogenase E1 component: Q1W70_02585; dihydrolipoyl dehydrogenase: lpdA (Q1W70_02575), lpdA (Q1W70_10495), lpdA (Q1W70_22505); 2-oxoglutarate dehydrogenase E2 component (dihydrolipoamide succinyltransferase): odhB (Q1W70_02580).
* 2-Oxoadipate => Glutaryl-CoA. 2-Oxoadipate + CoA + NAD+ <=> Glutaryl-CoA + CO2 + NADH + H+ (R01933, EC 1.2.1.-). Catalysed by dihydrolipoyl dehydrogenase: lpdA; 2-oxoglutarate dehydrogenase E2 component (dihydrolipoamide succinyltransferase): odhB.
* 2-Oxoadipate <=> L-2-Aminoadipate. L-2-Aminoadipate + 2-Oxoglutarate <=> 2-Oxoadipate + L-Glutamate (R01939, EC 2.6.1.39). Catalysed by 2-aminoadipate transaminase: Q1W70_17650.
* Pyruvate => Acetyl-CoA. Pyruvate + CoA + NAD+ <=> Acetyl-CoA + CO2 + NADH + H+ (R00209, EC 1.2.1.104). Catalysed by pyruvate dehydrogenase E1 component subunit alpha: pdhA (Q1W70_27035); pyruvate dehydrogenase E1 component subunit beta: Q1W70_27030; pyruvate dehydrogenase E1 component: aceE (Q1W70_07990), mdeB (Q1W70_21570); dihydrolipoyl dehydrogenase: lpdA; pyruvate dehydrogenase E2 component (dihydrolipoyllysine-residue acetyltransferase): aceF (Q1W70_07995), Q1W70_26750, Q1W70_27025.
* 3-Methyl-2-oxobutanoic acid => 2-Methylpropanoyl-CoA. 3-Methyl-2-oxobutanoic acid + CoA + NAD+ <=> 2-Methylpropanoyl-CoA + CO2 + NADH + H+ (R01210, EC 1.2.1.25). Catalysed by 2-oxoisovalerate dehydrogenase E1 component subunit alpha: Q1W70_22520; 2-oxoisovalerate dehydrogenase E1 component subunit beta: Q1W70_22515; dihydrolipoyl dehydrogenase: lpdA; 2-oxoisovalerate dehydrogenase E2 component (dihydrolipoyl transacylase): Q1W70_22510.
* 2-Oxobutanoate <=> (S)-2-Aminobutanoate. (S)-2-Aminobutanoate + 2-Oxoglutarate <=> 2-Oxobutanoate + L-Glutamate (R10991, EC 2.6.1.42). Catalysed by branched-chain amino acid aminotransferase: Q1W70_22500.
* (S)-3-Methyl-2-oxopentanoic acid => (S)-2-Methylbutanoyl-CoA. (S)-3-Methyl-2-oxopentanoic acid + CoA + NAD+ <=> (S)-2-Methylbutanoyl-CoA + CO2 + NADH + H+ (R03171, EC 1.2.1.25). Catalysed by 2-oxoisovalerate dehydrogenase E1 component subunit alpha: Q1W70_22520; 2-oxoisovalerate dehydrogenase E1 component subunit beta: Q1W70_22515; dihydrolipoyl dehydrogenase: lpdA; 2-oxoisovalerate dehydrogenase E2 component (dihydrolipoyl transacylase): Q1W70_22510.
* Oxaloacetate <=> L-Aspartate. L-Aspartate + 2-Oxoglutarate <=> Oxaloacetate + L-Glutamate (R00355, EC 2.6.1.1). Catalysed by aspartate aminotransferase: Q1W70_21200; aspartate aminotransferase: Q1W70_03065.
* alpha-Isopropylmalate => (2R,3S)-3-Isopropylmalate. (2R,3S)-3-Isopropylmalate <=> alpha-Isopropylmalate (R10170, EC 4.2.1.33). Catalysed by 3-isopropylmalate/(R)-2-methylmalate dehydratase large subunit: leuC; 3-isopropylmalate/(R)-2-methylmalate dehydratase small subunit: leuD.
* (2R,3S)-3-Isopropylmalate => 4-Methyl-2-oxopentanoate. (2R,3S)-3-Isopropylmalate + NAD+ <=> 4-Methyl-2-oxopentanoate + CO2 + NADH + H+ (R10052, EC 1.1.1.85). Catalysed by 3-isopropylmalate dehydrogenase: leuB.
* 4-Methyl-2-oxopentanoate <=> L-Leucine. L-Leucine + 2-Oxoglutarate <=> 4-Methyl-2-oxopentanoate + L-Glutamate (R01090, EC 2.6.1.42). Catalysed by branched-chain amino acid aminotransferase: Q1W70_22500.
* 4-Methyl-2-oxopentanoate => 3-Methylbutanoyl-CoA. 4-Methyl-2-oxopentanoate + CoA + NAD+ <=> 3-Methylbutanoyl-CoA + CO2 + NADH + H+ (R01651, EC 1.2.1.25). Catalysed by 2-oxoisovalerate dehydrogenase E1 component subunit alpha: Q1W70_22520; 2-oxoisovalerate dehydrogenase E1 component subunit beta: Q1W70_22515; dihydrolipoyl dehydrogenase: lpdA; 2-oxoisovalerate dehydrogenase E2 component (dihydrolipoyl transacylase): Q1W70_22510.
* L-Alanine <=> Pyruvate. L-Alanine + Glyoxylate <=> Pyruvate + Glycine (R00369, EC 2.6.1.-). Catalysed by 2-aminoadipate transaminase: Q1W70_17650.
* 2-(2'-Methylthio)ethylmalic acid <=> 3-(2'-Methylthio)ethylmalic acid (R08620, EC 4.2.1.170). Catalysed by 3-isopropylmalate/(R)-2-methylmalate dehydratase large subunit: leuC.
* Links 2-Oxo-5-methylthiopentanoic acid and Homomethionine. 2-Oxo-5-methylthiopentanoic acid + L-Amino acid <=> Homomethionine + 2-Oxo acid (R08622, EC 2.6.1.-). Catalysed by branched-chain amino acid aminotransferase: Q1W70_22500.
* 2-(3'-Methylthio)propylmalic acid <=> 3-(3'-Methylthio)propylmalic acid (R08624, EC 4.2.1.170). Catalysed by 3-isopropylmalate/(R)-2-methylmalate dehydratase large subunit: leuC.
* Links 2-Oxo-6-methylthiohexanoic acid and Dihomomethionine. 2-Oxo-6-methylthiohexanoic acid + L-Amino acid <=> Dihomomethionine + 2-Oxo acid (R08626, EC 2.6.1.-). Catalysed by branched-chain amino acid aminotransferase: Q1W70_22500.
* 2-(4'-Methylthio)butylmalic acid <=> 3-(4'-Methylthio)butylmalic acid (R08628, EC 4.2.1.170). Catalysed by 3-isopropylmalate/(R)-2-methylmalate dehydratase large subunit: leuC.
* 2-(5'-Methylthio)pentylmalic acid <=> 3-(5'-Methylthio)pentylmalic acid (R08634, EC 4.2.1.170). Catalysed by 3-isopropylmalate/(R)-2-methylmalate dehydratase large subunit: leuC.
* 2-(6'-Methylthio)hexylmalic acid <=> 3-(6'-Methylthio)hexylmalic acid (R08641, EC 4.2.1.170). Catalysed by 3-isopropylmalate/(R)-2-methylmalate dehydratase large subunit: leuC.
* 2-(7'-Methylthio)heptylmalic acid <=> 3-(7'-Methylthio)heptylmalic acid (R08645, EC 4.2.1.170). Catalysed by 3-isopropylmalate/(R)-2-methylmalate dehydratase large subunit: leuC.

Modules complete in this genome
* Valine/isoleucine biosynthesis, pyruvate => valine / 2-oxobutanoate => isoleucine (M00019)
* Ornithine biosynthesis, glutamate => ornithine (M00028)
* Citrate cycle, first carbon oxidation, oxaloacetate => 2-oxoglutarate (M00010)
* Citrate cycle, second carbon oxidation, 2-oxoglutarate => oxaloacetate (M00011)
* Leucine biosynthesis, 2-oxoisovalerate => 2-oxoisocaproate (M00432)
* Pyruvate oxidation, pyruvate => acetyl-CoA (M00307)
